EICOSANOID METABOLISM in an organism or community that the file does not name
Subsystem of AUG15_reduced_model_CF_ZeLa_P8_Bio144 (LewisLabUCSD/iCHO3K), a genome-scale metabolic model of an organism or community that the file does not name. It holds 42 reactions and 36 genes.

1. Arachidonate 5-lipoxygenase, EC 1.13.11.34
   5-hydroperoxy-6-trans-8,11,14-cis-eicosatetraenoate → h2o + leukotriene a4 cytosol  (cytosol)
   Genes: Alox5

2. Leukotriene A-4 hydrolase, EC 3.3.2.6
   h2o + leukotriene a4 cytosol → 5,12-dihydroxy-6,8,10,14-eicosatetraenoic acid  (cytosol)
   Genes: Lta4h

3. GapFill-R03866
   H+ + o2 + NADPH + 5,12-dihydroxy-6,8,10,14-eicosatetraenoic acid ⇌ h2o + NADP+ + w-hydroxyl leukotriene b4  (cytosol)
   Genes: LOC100755384 or LOC100761725 or LOC100773031 or LOC100773326 or LOC100774306 or LOC100774594

4. Alcohol Dehydrogenase
   NAD+ + w-hydroxyl leukotriene b4 ⇌ H+ + NADH + 20-oxo-leukotriene b4  (cytosol)
   Genes: Adhfe1 or LOC100767061 or Adh7 or Adh5 or LOC100767633

5. RE3012
   h2o + NAD+ + 20-oxo-leukotriene b4 ⇌ 2 H+ + NADH + w-carboxy leukotriene b4  (cytosol)
   Genes: Aldh9a1 or LOC100757371

6. RE3597
   H+ + NADPH + w-carboxy leukotriene b4 ⇌ NADP+ + 20-cooh-10,11-dihydro-ltb4  (cytosol)

7. RE3437
   10,11-dihydro-20-trihydroxy-leukotriene b4 ⇌ H+ + h2o + 20-cooh-10,11-dihydro-ltb4  (cytosol)

8. RE3010
   NAD+ + 5,12-dihydroxy-6,8,10,14-eicosatetraenoic acid ⇌ H+ + NADH + 12-oxo-leukotriene b4  (cytosol)
   Genes: Chcr2 or LOC100752270 or Chcr1 or Cbr3

9. RE3430
   H+ + NADPH + 12-oxo-leukotriene b4 ⇌ NADP+ + 10,11-dihydro-12-oxo-ltb4  (cytosol)

10. RE3432
   H+ + NADPH + 10,11-dihydro-12-oxo-ltb4 ⇌ NADP+ + 10,11-dihydro-leukotriene b4  (cytosol)
   Genes: Chcr2 or LOC100752270 or Chcr1 or Cbr3

11. RE3431
   10,11-dihydro-leukotriene b4 ⇌ 10,11-dihydro-12-epi-leukotriene b4  (cytosol)

12. RE3434
   H+ + o2 + NADPH + 10,11-dihydro-12-epi-leukotriene b4 → h2o + NADP+ + 20-oh-10,11-dihydro-leukotriene b4  (cytosol)

13. RE3436
   H+ + o2 + NADPH + 20-oh-10,11-dihydro-leukotriene b4 → h2o + NADP+ + 10,11-dihydro-20-dihydroxy-ltb4  (cytosol)

14. RE3435
   H+ + o2 + NADPH + 10,11-dihydro-20-dihydroxy-ltb4 → h2o + NADP+ + 10,11-dihydro-20-trihydroxy-leukotriene b4  (cytosol)

15. Carbonyl Reductase (NADPH)
   NADP+ + 10,11-dihydro-12-epi-leukotriene b4 ⇌ H+ + NADPH + 10,11-dihydro-12-oxo-ltb4  (cytosol)
   Genes: LOC100771290 or Cbr3

16. NADP-Dependent Leukotriene B4 12-Hydroxydehydrogenase
   NADP+ + 5,12-dihydroxy-6,8,10,14-eicosatetraenoic acid → H+ + NADPH + 12-oxo-leukotriene b4  (cytosol)
   Genes: Ptgr1

17. Prostaglandin-Endoperoxide Synthase
   2 o2 + arachidonic acid → prostaglandin-g2  (endoplasmic reticulum)
   Genes: Ptgs2 or Ptgs1

18. Prostaglandin-Endoperoxide Synthase
   2 H+ + prostaglandin-g2 → h2o + prostaglandin h2  (endoplasmic reticulum)
   Genes: Ptgs2 or Ptgs1

19. Thromboxane-A synthase, EC 5.3.99.5
   prostaglandin h2 → thromboxane a2  (endoplasmic reticulum)
   Genes: Tbxas1

20. RE3477
   h2o [endoplasmic reticulum] + thromboxane a2 [endoplasmic reticulum] ⇌ 2 H+ [cytosol] + 11-Dehydro-thromboxane B2 [cytosol]

21. Prostaglandin-Endoperoxide Synthase
   2 o2 + dihomo-gamma-linolenic acid (n-6) → prostaglandin g1  (cytosol)
   Genes: Ptgs2 or Ptgs1

22. Prostaglandin G/H synthase
   H+ + 2 o2 + NADPH + arachidonic acid → h2o + NADP+ + prostaglandin h2  (cytosol)
   Genes: Ptgs2 or Ptgs1

23. Prostaglandin-E Synthase, EC 5.3.99.3
   prostaglandin h2 → prostaglandin e2  (cytosol)
   Genes: Ptges3

24. Carbonyl reductase [NADPH] 1, EC 1.1.1.189
   H+ + NADPH + prostaglandin e2 → NADP+ + prostaglandin f2alpha  (cytosol)
   Genes: Chcr2 or LOC100752270 or Chcr1 or LOC100753466

25. HMR 1325
   NAD+ + prostaglandin f2alpha → H+ + NADH + prostaglandin h2  (cytosol)

26. Prostaglandin-E2 Synthase
   H+ + prostaglandin e2 ⇌ h2o + prostaglandin-b2  (cytosol)
   Genes: Ptgs2 or Ptgs1

27. Prostaglandin A2 synthase
   h2o + prostaglandin a2 ⇌ prostaglandin e2  (cytosol)
   Genes: Rpp14 or Scarf2

28. Prostaglandin G/H synthase
   2 o2 + H+ + NADPH + arachidonic acid → h2o + NADP+ + prostaglandin h2  (endoplasmic reticulum)
   Genes: Ptgs2 or Ptgs1

29. RE3010
   NAD+ + leukotriene b4(1-) ⇌ H+ + NADH + 12-oxo-leukotriene b4  (mitochondrion)
   Genes: LOC100771290

30. RE3432
   H+ + NADPH + 10,11-dihydro-12-oxo-ltb4 ⇌ NADP+ + 10,11-dihydro-12-epi-leukotriene b4  (mitochondrion)
   Genes: LOC100771290

31. RE3446
   CoA + atp c10h12n5o13p3 + 10,11-dihydro-12-epi-leukotriene b4 ⇌ amp c10h12n5o7p + diphosphate + 10,11-dihydro-ltb4-coa  (mitochondrion)
   Genes: Acsl6 or Acsl5 or Acsl3 or Acsl1 or Acsl4

32. Long-Chain-Fatty-Acid Coenzyme A Ligase
   CoA + atp c10h12n5o13p3 + 10,11-dihydro-leukotriene b4 ⇌ amp c10h12n5o7p + diphosphate + 10,11-dihydro-ltb4-coa  (mitochondrion)
   Genes: Acsl4 or Acsbg1 or Acsl3 or Acsbg2 or Slc27a2 or Acsl1 or Acsl6 or Acsl5

33. RE3432
   H+ + NADPH + 10,11-dihydro-12-oxo-ltb4 ⇌ NADP+ + 10,11-dihydro-12-epi-leukotriene b4  (peroxisome)
   Genes: LOC100771290

34. RE3446
   CoA + atp c10h12n5o13p3 + 10,11-dihydro-12-epi-leukotriene b4 ⇌ diphosphate + amp c10h12n5o7p + 10,11-dihydro-ltb4-coa  (peroxisome)
   Genes: Acsl6 or Acsl3 or Acsl1 or Acsl4 or Slc27a2 or Acsl5

35. Long-Chain-Fatty-Acid Coenzyme A Ligase
   CoA + atp c10h12n5o13p3 + 10,11-dihydro-leukotriene b4 ⇌ diphosphate + amp c10h12n5o7p + 10,11-dihydro-ltb4-coa  (peroxisome)
   Genes: Acsl4 or Acsbg1 or Acsl3 or Acsbg2 or Slc27a2 or Acsl1 or Acsl6 or Acsl5

36. RE3496
   pgh3 ⇌ prostaglandin e3  (cytosol)

37. Prostaglandin-E Synthase
   prostaglandin h3 ⇌ prostaglandin e3  (cytosol)

38. RE3587
   prostaglandin h1 ⇌ prostaglandin e1  (cytosol)

39. Carbonyl Reductase (NADPH)
   NADP+ + leukotriene b4(1-) → H+ + NADPH + 12-oxo-leukotriene b4  (mitochondrion)
   Genes: Cbr3

40. Carbonyl Reductase (NADPH)
   H+ + NADPH + 10,11-dihydro-12-oxo-ltb4 → NADP+ + 10,11-dihydro-leukotriene b4  (mitochondrion)
   Genes: Cbr3

41. Carbonyl Reductase (NADPH)
   H+ + NADPH + 10,11-dihydro-12-oxo-ltb4 → NADP+ + 10,11-dihydro-leukotriene b4  (peroxisome)
   Genes: Cbr3

42. Prostaglandin-Endoperoxide Synthase
   2 H+ + 2 o2 + NADPH + 5,8,11,14,17-eicosapentenoic acid → h2o + NADP+ + prostaglandin h3  (cytosol)
   Genes: Ptgs2 or Ptgs1

Genes: Alox5, Chcr2, LOC100752270, Chcr1, LOC100753466, LOC100755384, LOC100761725, LOC100773031, LOC100773326, LOC100774306, LOC100774594, Ptgs2, Ptgs1, Lta4h, Ptges3, Cbr3, LOC100771290, Aldh9a1, LOC100757371, Acsl6, Acsl5, Acsl3, Acsl1, Acsl4, Slc27a2, Tbxas1, Adhfe1, LOC100767061, Adh7, Adh5, LOC100767633, Acsbg1, Acsbg2, Ptgr1, Rpp14, Scarf2